Path2Models BMID000000140857: Chloroalkane and chloroalkene degradation
Organism: Lactococcus lactis subsp. lactis (strain IL1403)
2 reactions and 3 genes.
The model assigns no subsystems; reactions are grouped by the KEGG pathway of their KEGG reaction, so a group may be only a fragment of its pathway. Arrows are two-way because the pipeline did not curate directions.

- H(+) + NADH(2-) + trans-3-Chloroallyl aldehyde ⇌ 3-chloroprop-2-en-1-ol + NAD(+) in the intracellular. trans-3-Chloro-2-propene-1-ol:NAD+ oxidoreductase (EC 1.1.1.1), encoded by L13145 or L190278 or L55758.
- H(+) + NADH(2-) + cis-3-Chloroallyl aldehyde ⇌ cis-3-chloroprop-2-en-1-ol + NAD(+) in the intracellular. cis-3-chloro-2-propene-1-ol:NAD+ oxidoreductase (EC 1.1.1.1), encoded by L13145 or L190278 or L55758.

Genes: L13145, L190278, L55758